One subsystem of AGORA 1.03 Haemophilus parainfluenzae T3T1, a genome-scale metabolic model of Haemophilus parainfluenzae T3T1: 180 reactions and 21 genes (part 1 of 2).

1. 14-methyl-hexa-decanoyl-ACP[acyl-carrier-protein] transferase
   14-methyl-hexa-decanoyl-ACP + Coenzyme A <=> acyl carrier protein + fa12coa,Anteiso-C17:0 CoA Anteisoheptadecanoyl-CoA  (cytosol)
   Genes: g.3441.peg.1320

2. 2-methylbutanoyl-CoA[acyl-carrier-protein] transferase
   2-methylbutanoyl-CoA(4-) + acyl carrier protein <=> 2-methylbutanoyl-ACP,2-methylbutyryl-ACP + Coenzyme A  (cytosol)
   Genes: g.3441.peg.1320

3. 12-methyl-tetra-decanoyl-ACP[acyl-carrier-protein] transferase
   12-methyl-tetra-decanoyl-ACP + Coenzyme A <=> acyl carrier protein + fa4coa,Anteiso-C15:0 CoA Anteisopentadecanoyl-CoA  (cytosol)
   Genes: g.3441.peg.1320

4. 2-methylpropionyl-CoA[acyl-carrier-protein] transferase
   acyl carrier protein + isobutyryl-CoA(4-) <=> 2-methylpropionyl-ACP,isobutyryl-ACP + Coenzyme A  (cytosol)
   Genes: g.3441.peg.1320

5. 14-methyl-pentadecanoyl-ACP[acyl-carrier-protein] transferase
   14-methyl-pentadecanoyl-ACP + Coenzyme A <=> acyl carrier protein + fa6coa,Iso-C16:0 CoA Isohexadecanoyl-CoA  (cytosol)
   Genes: g.3441.peg.1320

6. 15-methyl-hexa-decanoyl-ACP[acyl-carrier-protein] transferase
   15-methyl-hexa-decanoyl-ACP + Coenzyme A <=> acyl carrier protein + fa11coa, Iso-C17:0 CoA Isoheptadecanoyl-CoA  (cytosol)
   Genes: g.3441.peg.1320

7. 13-methyl-tetra-decanoyl-ACP[acyl-carrier-protein] transferase
   13-methyl-tetra-decanoyl-ACP + Coenzyme A <=> acyl carrier protein + fa3coa,Iso-C15:0 CoA Isopentadecanoyl-CoA  (cytosol)
   Genes: g.3441.peg.1320

8. 12-methyl-tridecanoyl-ACP[acyl-carrier-protein] transferase
   12-methyl-tridecanoyl-ACP + Coenzyme A <=> acyl carrier protein + fa1coa,Iso-C14:0 CoA Isotetradecanoyl-CoA  (cytosol)
   Genes: g.3441.peg.1320

9. 3-methylbutanoyl-CoA[acyl-carrier-protein] transferase
   acyl carrier protein + Isovaleryl-CoA <=> 3-methylbutanoyl-ACP,isovaleryl-ACP + Coenzyme A  (cytosol)
   Genes: g.3441.peg.1320

10. hexadecanoyl-ACP[acyl-carrier-protein] transferase
   Coenzyme A + Palmitoyl-ACP (n-C16:0ACP) <=> acyl carrier protein + Palmitoyl-CoA (n-C16:0CoA)  (cytosol)
   Genes: g.3441.peg.1320

11. stearyl-ACP[acyl-carrier-protein] transferase
   Coenzyme A + Octadecanoyl-ACP (n-C18:0ACP) <=> acyl carrier protein + Stearoyl-CoA (n-C18:0CoA)  (cytosol)
   Genes: g.3441.peg.1320

12. tetradecanoyl-ACP[acyl-carrier-protein] transferase
   Coenzyme A + Myristoyl-ACP (n-C14:0ACP) <=> acyl carrier protein + Tetradecanoyl-CoA (n-C14:0CoA)  (cytosol)
   Genes: g.3441.peg.1320

13. myristoyl-1-acylglycerol-3-phosphate O-acyltransferase
   1-tetradecanoyl-sn-glycerol 3-phosphate + Tetradecanoyl-CoA (n-C14:0CoA) => Coenzyme A + 1,2-ditetradecanoyl-sn-glycerol 3-phosphate  (cytosol)
   Genes: g.3441.peg.1899 or g.3441.peg.1955

14. CDP-diacylglycerol synthetase (n-C14:0), EC 2.7.7.41
   CTP + proton + 1,2-ditetradecanoyl-sn-glycerol 3-phosphate => CDP-1,2-ditetradecanoylglycerol + Diphosphate  (cytosol)
   Genes: g.3441.peg.1741 or g.3441.peg.179

15. Phosphatidylglycerol synthase (n-C14:0)
   CDP-1,2-ditetradecanoylglycerol + Glycerol 3-phosphate => CMP + proton + Phosphatidylglycerophosphate (ditetradecanoyl, n-C14:0)  (cytosol)
   Genes: g.3441.peg.1011 or g.3441.peg.101

16. phosphatidylglycerol phosphate phosphatase (n-C14:0)
   Water + Phosphatidylglycerophosphate (ditetradecanoyl, n-C14:0) => Phosphatidylglycerol (ditetradecanoyl, n-C14:0) + hydrogenphosphate  (cytosol)
   Genes: g.3441.peg.910 or g.3441.peg.102

17. myristoyl-cardiolipin synthase
   2 Phosphatidylglycerol (ditetradecanoyl, n-C14:0) <=> cardiolipin (tetratetradecanoyl, n-C14:0) + Glycerol  (cytosol)
   Genes: g.3441.peg.799

18. palmitoyl-cardiolipin synthase
   2 Phosphatidylglycerol (dihexadecanoyl, n-C16:0) <=> cardiolipin (tetrahexadecanoyl, n-C16:0) + Glycerol  (cytosol)
   Genes: g.3441.peg.799

19. stearoyl-cardiolipin synthase
   2 Phosphatidylglycerol (dioctadecanoyl, n-C18:0) <=> cardiolipin (tetraoctadecanoyl, n-C18:0) + Glycerol  (cytosol)
   Genes: g.3441.peg.799

20. anteisopentadecanoyl-cardiolipin synthase
   2 Phosphatidylglycerol (12-methyl-tetradecanoyl, anteiso-C15) <=> cardiolipin (12-methyl-tetradecanoyl, anteiso-C15) + Glycerol  (cytosol)
   Genes: g.3441.peg.799

21. anteisoheptadecanoyl-cardiolipin synthase
   2 Phosphatidylglycerol (14-methyl-hexadecanoyl, anteiso-C17) <=> cardiolipin (14-methyl-hexadecanoyl, anteiso-C17) + Glycerol  (cytosol)
   Genes: g.3441.peg.799

22. isotetradecanoyl-cardiolipin synthase
   2 Phosphatidylglycerol (12-methyltridecanoyl, iso-C14) <=> cardiolipin (12-methyl-tridecanoyl, iso-C14) + Glycerol  (cytosol)
   Genes: g.3441.peg.799

23. isopentadecanoyl-cardiolipin synthase
   2 Phosphatidylglycerol (13-methyltetradecanoyl, iso-C15) <=> cardiolipin (13-methyl-tetradecanoyl, iso-C15) + Glycerol  (cytosol)
   Genes: g.3441.peg.799

24. isohexadecanoyl-cardiolipin synthase
   2 Phosphatidylglycerol (14-methylpentadecanoyl, iso-C16) <=> cardiolipin (14-methyl-pentadecanoyl, iso-C16) + Glycerol  (cytosol)
   Genes: g.3441.peg.799

25. isoheptadecanoyl-cardiolipin synthase
   2 Phosphatidylglycerol (15-methyl-hexadecanoyl, iso-C17) <=> cardiolipin (15-methyl-hexadecanoyl, iso-C17) + Glycerol  (cytosol)
   Genes: g.3441.peg.799

26. Glycerol Kinase, EC 2.7.1.30
   ATP + Glycerol => ADP + Glycerol 3-phosphate + proton  (cytosol)
   Genes: g.3441.peg.1217

27. glycerol-3-phosphate acyltransferase (C12:0), EC 2.3.1.15
   Dodecanoyl-ACP (n-C12:0ACP) + Glycerol 3-phosphate => 1-acyl-sn-glycerol 3-phosphate(2-) + acyl carrier protein  (cytosol)
   Genes: g.3441.peg.1504 or (g.3441.peg.1631 and g.3441.peg.1489)

28. 1-tetradecanoyl-sn-glycerol 3-phosphate O-acyltransferase (n-C12:0), EC 2.3.1.51
   1-acyl-sn-glycerol 3-phosphate(2-) + Dodecanoyl-ACP (n-C12:0ACP) => acyl carrier protein + 1,2-didodecanoyl-sn-glycerol 3-phosphate  (cytosol)
   Genes: g.3441.peg.1955 or g.3441.peg.1899

29. CDP-diacylglycerol synthetase (n-C12:0), EC 2.7.7.41
   CTP + proton + 1,2-didodecanoyl-sn-glycerol 3-phosphate => CDP-1,2-didodecanoylglycerol + Diphosphate  (cytosol)
   Genes: g.3441.peg.179 or g.3441.peg.1741

30. Phosphatidylglycerol synthase (n-C12:0), EC 2.7.8.5
   CDP-1,2-didodecanoylglycerol + Glycerol 3-phosphate => CMP + proton + Phosphatidylglycerophosphate (didodecanoyl, n-C12:0)  (cytosol)
   Genes: g.3441.peg.1011 or g.3441.peg.101

31. phosphatidylglycerol phosphate phosphatase (n-C14:0), EC 3.1.3.27
   Water + Phosphatidylglycerophosphate (didodecanoyl, n-C12:0) => Phosphatidylglycerol (didodecanoyl, n-C12:0) + hydrogenphosphate  (cytosol)
   Genes: g.3441.peg.910 or g.3441.peg.102

32. Phosphatidylserine syntase (n-C12:0), EC 2.7.8.8
   CDP-1,2-didodecanoylglycerol + L-serine => CMP + proton + phosphatidylserine (didodecanoyl, n-C12:0)  (cytosol)
   Genes: g.3441.peg.1696

33. Phosphatidylserine decarboxylase (n-C12:0), EC 4.1.1.65
   proton + phosphatidylserine (didodecanoyl, n-C12:0) => carbon dioxide + phosphatidylethanolamine (didodecanoyl, n-C12:0)  (cytosol)
   Genes: g.3441.peg.1450

34. Lysophospholipase L1 (2-acylglycerophosphotidate, n-C12:0)
   1-acyl-sn-glycerol 3-phosphate(2-) + Water => laurate + Glycerol 3-phosphate + proton  (cytosol)
   Genes: g.3441.peg.1915

35. glycerol-3-phosphate acyltransferase (C14:0), EC 2.3.1.15
   Glycerol 3-phosphate + Myristoyl-ACP (n-C14:0ACP) => 1-tetradecanoyl-sn-glycerol 3-phosphate + acyl carrier protein  (cytosol)
   Genes: g.3441.peg.1504 or (g.3441.peg.1631 and g.3441.peg.1489)

36. 1-tetradecanoyl-sn-glycerol 3-phosphate O-acyltransferase (n-C14:0), EC 2.3.1.51
   1-tetradecanoyl-sn-glycerol 3-phosphate + Myristoyl-ACP (n-C14:0ACP) => acyl carrier protein + 1,2-ditetradecanoyl-sn-glycerol 3-phosphate  (cytosol)
   Genes: g.3441.peg.1955 or g.3441.peg.1899

37. Lysophospholipase L1 (2-acylglycerophosphotidate, n-C14:0)
   1-tetradecanoyl-sn-glycerol 3-phosphate + Water => Glycerol 3-phosphate + proton + tetradecanoate (n-C14:0)  (cytosol)
   Genes: g.3441.peg.1915

38. glycerol-3-phosphate acyltransferase (C14:1), EC 2.3.1.15
   Glycerol 3-phosphate + cis-tetradec-7-enoyl-[acyl-carrier protein] (n-C14:1) => 1-tetradec-7-enoyl-sn-glycerol 3-phosphate + acyl carrier protein  (cytosol)
   Genes: g.3441.peg.1504 or (g.3441.peg.1631 and g.3441.peg.1489)

39. 1-tetradec-7-enoyl-sn-glycerol 3-phosphate O-acyltransferase (n-C14:1), EC 2.3.1.51
   1-tetradec-7-enoyl-sn-glycerol 3-phosphate + cis-tetradec-7-enoyl-[acyl-carrier protein] (n-C14:1) => acyl carrier protein + 1,2-ditetradec-7-enoyl-sn-glycerol 3-phosphate  (cytosol)
   Genes: g.3441.peg.1955 or g.3441.peg.1899

40. CDP-diacylglycerol synthetase (n-C14:1), EC 2.7.7.41
   CTP + proton + 1,2-ditetradec-7-enoyl-sn-glycerol 3-phosphate => CDP-1,2-ditetradec-7-enoylglycerol + Diphosphate  (cytosol)
   Genes: g.3441.peg.179 or g.3441.peg.1741

41. Phosphatidylglycerol synthase (n-C14:1)
   CDP-1,2-ditetradec-7-enoylglycerol + Glycerol 3-phosphate => CMP + proton + Phosphatidylglycerophosphate (ditetradec-7-enoyl, n-C14:1)  (cytosol)
   Genes: g.3441.peg.1011 or g.3441.peg.101

42. phosphatidylglycerol phosphate phosphatase (n-C14:1)
   Water + Phosphatidylglycerophosphate (ditetradec-7-enoyl, n-C14:1) => Phosphatidylglycerol (ditetradec-7-enoyl, n-C14:1) + hydrogenphosphate  (cytosol)
   Genes: g.3441.peg.910 or g.3441.peg.102

43. Phosphatidylserine syntase (n-C14:1)
   CDP-1,2-ditetradec-7-enoylglycerol + L-serine => CMP + proton + phosphatidylserine (ditetradec-7-enoyl, n-C14:1)  (cytosol)
   Genes: g.3441.peg.1696

44. Phosphatidylserine decarboxylase (n-C14:1)
   proton + phosphatidylserine (ditetradec-7-enoyl, n-C14:1) => carbon dioxide + phosphatidylethanolamine (ditetradec-7-enoyl, n-C14:1)  (cytosol)
   Genes: g.3441.peg.1450

45. Lysophospholipase L1 (2-acylglycerophosphotidate, n-C14:1)
   1-tetradec-7-enoyl-sn-glycerol 3-phosphate + Water => Glycerol 3-phosphate + proton + tetradecenoate (n-C14:1)  (cytosol)
   Genes: g.3441.peg.1915

46. glycerol-3-phosphate acyltransferase (C16:0), EC 2.3.1.15
   Glycerol 3-phosphate + Palmitoyl-ACP (n-C16:0ACP) => 1-hexadecanoyl-sn-glycerol 3-phosphate + acyl carrier protein  (cytosol)
   Genes: g.3441.peg.1504 or (g.3441.peg.1631 and g.3441.peg.1489)

47. palmitoyl-1-acylglycerol-3-phosphate O-acyltransferase
   1-hexadecanoyl-sn-glycerol 3-phosphate + Palmitoyl-CoA (n-C16:0CoA) => Coenzyme A + 1,2-dihexadecanoyl-sn-glycerol 3-phosphate  (cytosol)
   Genes: g.3441.peg.1899 or g.3441.peg.1955

48. CDP-diacylglycerol synthetase (n-C16:0), EC 2.7.7.41
   CTP + proton + 1,2-dihexadecanoyl-sn-glycerol 3-phosphate => CDP-1,2-dihexadecanoylglycerol + Diphosphate  (cytosol)
   Genes: g.3441.peg.179 or g.3441.peg.1741

49. Phosphatidylglycerol synthase (n-C16:0), EC 2.7.8.5
   CDP-1,2-dihexadecanoylglycerol + Glycerol 3-phosphate => CMP + proton + Phosphatidylglycerophosphate (dihexadecanoyl, n-C16:0)  (cytosol)
   Genes: g.3441.peg.101 or g.3441.peg.1011

50. phosphatidylglycerol phosphate phosphatase (n-C16:0), EC 3.1.3.27
   Water + Phosphatidylglycerophosphate (dihexadecanoyl, n-C16:0) => Phosphatidylglycerol (dihexadecanoyl, n-C16:0) + hydrogenphosphate  (cytosol)
   Genes: g.3441.peg.910 or g.3441.peg.102

51. Phosphatidylserine syntase (n-C16:0), EC 2.7.8.8
   CDP-1,2-dihexadecanoylglycerol + L-serine => CMP + proton + phosphatidylserine (dihexadecanoyl, n-C16:0)  (cytosol)
   Genes: g.3441.peg.1696

52. Phosphatidylserine decarboxylase (n-C16:0), EC 4.1.1.65
   proton + phosphatidylserine (dihexadecanoyl, n-C16:0) => carbon dioxide + phosphatidylethanolamine (dihexadecanoyl, n-C16:0)  (cytosol)
   Genes: g.3441.peg.1450

53. 1-hexadecanoyl-sn-glycerol 3-phosphate O-acyltransferase (n-C16:0), EC 2.3.1.51
   1-hexadecanoyl-sn-glycerol 3-phosphate + Palmitoyl-ACP (n-C16:0ACP) => acyl carrier protein + 1,2-dihexadecanoyl-sn-glycerol 3-phosphate  (cytosol)
   Genes: g.3441.peg.1955 or g.3441.peg.1899

54. Lysophospholipase L1 (2-acylglycerophosphotidate, n-C16:0)
   1-hexadecanoyl-sn-glycerol 3-phosphate + Water => Glycerol 3-phosphate + proton + Hexadecanoate (n-C16:0)  (cytosol)
   Genes: g.3441.peg.1915

55. glycerol-3-phosphate acyltransferase (C16:1), EC 2.3.1.15
   Glycerol 3-phosphate + cis-hexadec-9-enoyl-[acyl-carrier protein] (n-C16:1) => 1-hexadec-9-enoyl-sn-glycerol 3-phosphate + acyl carrier protein  (cytosol)
   Genes: g.3441.peg.1504 or (g.3441.peg.1631 and g.3441.peg.1489)

56. 1-hexadec-7-enoyl-sn-glycerol 3-phosphate O-acyltransferase (n-C16:1), EC 2.3.1.51
   1-hexadec-9-enoyl-sn-glycerol 3-phosphate + cis-hexadec-9-enoyl-[acyl-carrier protein] (n-C16:1) => acyl carrier protein + 1,2-dihexadec-9-enoyl-sn-glycerol 3-phosphate  (cytosol)
   Genes: g.3441.peg.1955 or g.3441.peg.1899

57. CDP-diacylglycerol synthetase (n-C16:1), EC 2.7.7.41
   CTP + proton + 1,2-dihexadec-9-enoyl-sn-glycerol 3-phosphate => CDP-1,2-dihexadec-9-enoylglycerol + Diphosphate  (cytosol)
   Genes: g.3441.peg.179 or g.3441.peg.1741

58. Phosphatidylglycerol synthase (n-C16:1), EC 2.7.8.5
   CDP-1,2-dihexadec-9-enoylglycerol + Glycerol 3-phosphate => CMP + proton + Phosphatidylglycerophosphate (dihexadec-9-enoyl, n-C16:1)  (cytosol)
   Genes: g.3441.peg.101 or g.3441.peg.1011

59. phosphatidylglycerol phosphate phosphatase (n-C16:1), EC 3.1.3.27
   Water + Phosphatidylglycerophosphate (dihexadec-9-enoyl, n-C16:1) => Phosphatidylglycerol (dihexadec-9-enoyl, n-C16:1) + hydrogenphosphate  (cytosol)
   Genes: g.3441.peg.910 or g.3441.peg.102

60. Phosphatidylserine syntase (n-C16:1), EC 2.7.8.8
   CDP-1,2-dihexadec-9-enoylglycerol + L-serine => CMP + proton + phosphatidylserine (dihexadec-9-enoyl, n-C16:1)  (cytosol)
   Genes: g.3441.peg.1696

61. Phosphatidylserine decarboxylase (n-C16:1), EC 4.1.1.65
   proton + phosphatidylserine (dihexadec-9-enoyl, n-C16:1) => carbon dioxide + phosphatidylethanolamine (dihexadec-9enoyl, n-C16:1)  (cytosol)
   Genes: g.3441.peg.1450

62. Lysophospholipase L1 (2-acylglycerophosphotidate, n-C16:1)
   1-hexadec-9-enoyl-sn-glycerol 3-phosphate + Water => Glycerol 3-phosphate + proton + Hexadecenoate (n-C16:1)  (cytosol)
   Genes: g.3441.peg.1915

63. glycerol-3-phosphate acyltransferase (C18:0), EC 2.3.1.15
   Glycerol 3-phosphate + Octadecanoyl-ACP (n-C18:0ACP) => 1-octadecanoyl-sn-glycerol 3-phosphate + acyl carrier protein  (cytosol)
   Genes: g.3441.peg.1504 or (g.3441.peg.1489 and g.3441.peg.1631)

64. stearoyl-1-acylglycerol-3-phosphate O-acyltransferase
   1-octadecanoyl-sn-glycerol 3-phosphate + Stearoyl-CoA (n-C18:0CoA) => Coenzyme A + 1,2-dioctadecanoyl-sn-glycerol 3-phosphate  (cytosol)
   Genes: g.3441.peg.1955 or g.3441.peg.1899

65. CDP-diacylglycerol synthetase (n-C18:0), EC 2.7.7.41
   CTP + proton + 1,2-dioctadecanoyl-sn-glycerol 3-phosphate => CDP-1,2-dioctadecanoylglycerol + Diphosphate  (cytosol)
   Genes: g.3441.peg.179 or g.3441.peg.1741

66. Phosphatidylglycerol synthase (n-C18:0), EC 2.7.8.5
   CDP-1,2-dioctadecanoylglycerol + Glycerol 3-phosphate => CMP + proton + Phosphatidylglycerophosphate (dioctadecanoyl, n-C18:0)  (cytosol)
   Genes: g.3441.peg.101 or g.3441.peg.1011

67. phosphatidylglycerol phosphate phosphatase (n-C18:0), EC 3.1.3.27
   Water + Phosphatidylglycerophosphate (dioctadecanoyl, n-C18:0) => Phosphatidylglycerol (dioctadecanoyl, n-C18:0) + hydrogenphosphate  (cytosol)
   Genes: g.3441.peg.910 or g.3441.peg.102

68. Phosphatidylserine syntase (n-C18:0), EC 2.7.8.8
   CDP-1,2-dioctadecanoylglycerol + L-serine => CMP + proton + phosphatidylserine (dioctadecanoyl, n-C18:0)  (cytosol)
   Genes: g.3441.peg.1696

69. Phosphatidylserine decarboxylase (n-C18:0), EC 4.1.1.65
   proton + phosphatidylserine (dioctadecanoyl, n-C18:0) => carbon dioxide + phosphatidylethanolamine (dioctadecanoyl, n-C18:0)  (cytosol)
   Genes: g.3441.peg.1450

70. 1-octadecanoyl-sn-glycerol 3-phosphate O-acyltransferase (n-C18:0), EC 2.3.1.51
   1-octadecanoyl-sn-glycerol 3-phosphate + Octadecanoyl-ACP (n-C18:0ACP) => acyl carrier protein + 1,2-dioctadecanoyl-sn-glycerol 3-phosphate  (cytosol)
   Genes: g.3441.peg.1955 or g.3441.peg.1899

71. Lysophospholipase L1 (2-acylglycerophosphotidate, n-C18:0)
   1-octadecanoyl-sn-glycerol 3-phosphate + Water => Glycerol 3-phosphate + proton + octadecanoate (n-C18:0)  (cytosol)
   Genes: g.3441.peg.1915

72. glycerol-3-phosphate acyltransferase (C18:1), EC 2.3.1.15
   Glycerol 3-phosphate + cis-octadec-11-enoyl-[acyl-carrier protein] (n-C18:1) => 1-octadec-11-enoyl-sn-glycerol 3-phosphate + acyl carrier protein  (cytosol)
   Genes: g.3441.peg.1504 or (g.3441.peg.1631 and g.3441.peg.1489)

73. 1-octadec-7-enoyl-sn-glycerol 3-phosphate O-acyltransferase (n-C18:1), EC 2.3.1.51
   1-octadec-11-enoyl-sn-glycerol 3-phosphate + cis-octadec-11-enoyl-[acyl-carrier protein] (n-C18:1) => acyl carrier protein + 1,2-dioctadec-11-enoyl-sn-glycerol 3-phosphate  (cytosol)
   Genes: g.3441.peg.1899 or g.3441.peg.1955

74. CDP-diacylglycerol synthetase (n-C18:1), EC 2.7.7.41
   CTP + proton + 1,2-dioctadec-11-enoyl-sn-glycerol 3-phosphate => CDP-1,2-dioctadec-11-enoylglycerol + Diphosphate  (cytosol)
   Genes: g.3441.peg.179 or g.3441.peg.1741

75. Phosphatidylglycerol synthase (n-C18:1), EC 2.7.8.5
   CDP-1,2-dioctadec-11-enoylglycerol + Glycerol 3-phosphate => CMP + proton + Phosphatidylglycerophosphate (dioctadec-11-enoyl, n-C18:1)  (cytosol)
   Genes: g.3441.peg.101 or g.3441.peg.1011

76. phosphatidylglycerol phosphate phosphatase (n-C18:1), EC 3.1.3.27
   Water + Phosphatidylglycerophosphate (dioctadec-11-enoyl, n-C18:1) => Phosphatidylglycerol (dioctadec-11-enoyl, n-C18:1) + hydrogenphosphate  (cytosol)
   Genes: g.3441.peg.910 or g.3441.peg.102

77. Phosphatidylserine syntase (n-C18:1), EC 2.7.8.8
   CDP-1,2-dioctadec-11-enoylglycerol + L-serine => CMP + proton + phosphatidylserine (dioctadec-11-enoyl, n-C18:1)  (cytosol)
   Genes: g.3441.peg.1696

78. Phosphatidylserine decarboxylase (n-C18:1), EC 4.1.1.65
   proton + phosphatidylserine (dioctadec-11-enoyl, n-C18:1) => carbon dioxide + phosphatidylethanolamine (dioctadec-11-enoyl, n-C18:1)  (cytosol)
   Genes: g.3441.peg.1450

79. Lysophospholipase L1 (2-acylglycerophosphotidate, n-C18:1)
   1-octadec-11-enoyl-sn-glycerol 3-phosphate + Water => Glycerol 3-phosphate + proton + octadecenoate (n-C18:1)  (cytosol)
   Genes: g.3441.peg.1915

80. anteisopentadecanoyl-glycerol-3-phosphate O-acyltransferase
   fa4coa,Anteiso-C15:0 CoA Anteisopentadecanoyl-CoA + Glycerol 3-phosphate + proton => 1-anteisopentadecanoyl-sn-glycerol 3-phosphate (12-methyl-tetradecanoyl, anteiso-C15) + Coenzyme A  (cytosol)
   Genes: g.3441.peg.1504 or (g.3441.peg.1631 and g.3441.peg.1489)

81. anteisopentadecanoyl-1-acylglycerol-3-phosphate O-acyltransferase
   1-anteisopentadecanoyl-sn-glycerol 3-phosphate (12-methyl-tetradecanoyl, anteiso-C15) + fa4coa,Anteiso-C15:0 CoA Anteisopentadecanoyl-CoA => Coenzyme A + proton + 1,2-dianteisopentadecanoyl-sn-glycerol 3-phosphate (12-methyl-tetradecanoyl, anteiso-C15)  (cytosol)
   Genes: g.3441.peg.1955 or g.3441.peg.1899

82. anteisopentadecanoyl-phosphatidate cytidylyltransferase
   CTP + proton + 1,2-dianteisopentadecanoyl-sn-glycerol 3-phosphate (12-methyl-tetradecanoyl, anteiso-C15) => CDP-1,2-dianteisopentadecanoylglycerol (12-methyl-tetradecanoyl, anteiso-C15) + Diphosphate  (cytosol)
   Genes: g.3441.peg.1741 or g.3441.peg.179

83. anteisopentadecanoyl-CDPdiacylglycerolsn-glycerol-3-phosphate 3-phosphatidyltransferase
   CDP-1,2-dianteisopentadecanoylglycerol (12-methyl-tetradecanoyl, anteiso-C15) + Glycerol 3-phosphate => CMP + proton + Phosphatidylglycerophosphate (12-methyl-tetradecanoyl, anteiso-C15)  (cytosol)
   Genes: g.3441.peg.101 or g.3441.peg.1011

84. anteisopentadecanoyl-Phosphatidylglycerophosphate phosphohydrolase
   Water + Phosphatidylglycerophosphate (12-methyl-tetradecanoyl, anteiso-C15) => Phosphatidylglycerol (12-methyl-tetradecanoyl, anteiso-C15) + hydrogenphosphate  (cytosol)
   Genes: g.3441.peg.910 or g.3441.peg.102

85. anteisopentadecanoyl-CDPdiacylglycerol-serine O-phosphatidyltransferase
   CDP-1,2-dianteisopentadecanoylglycerol (12-methyl-tetradecanoyl, anteiso-C15) + L-serine => CMP + proton + Phosphatidylserine (12-methyl-tetradecanoyl, anteiso-C15)  (cytosol)
   Genes: g.3441.peg.1696

86. anteisopentadecanoyl-phosphatidylserine decarboxylase
   proton + Phosphatidylserine (12-methyl-tetradecanoyl, anteiso-C15) => carbon dioxide + Phosphatidylethanolamine (12-methyl-tetradecanoyl, anteiso-C15)  (cytosol)
   Genes: g.3441.peg.1450

87. anteisoheptadecanoyl-glycerol-3-phosphate O-acyltransferase
   fa12coa,Anteiso-C17:0 CoA Anteisoheptadecanoyl-CoA + Glycerol 3-phosphate => 1-anteisoheptadecanoyl-sn-glycerol 3-phosphate (14-methyl-hexadecanoyl, anteiso-C17) + Coenzyme A  (cytosol)
   Genes: g.3441.peg.1504 or (g.3441.peg.1489 and g.3441.peg.1631)

88. anteisoheptadecanoyl-1-acylglycerol-3-phosphate O-acyltransferase
   1-anteisoheptadecanoyl-sn-glycerol 3-phosphate (14-methyl-hexadecanoyl, anteiso-C17) + fa12coa,Anteiso-C17:0 CoA Anteisoheptadecanoyl-CoA => Coenzyme A + 1,2-dianteisoheptadecanoyl-sn-glycerol 3-phosphate (14-methyl-hexadecanoyl, anteiso-C17)  (cytosol)
   Genes: g.3441.peg.1955 or g.3441.peg.1899

89. anteisoheptadecanoyl-phosphatidate cytidylyltransferase
   CTP + proton + 1,2-dianteisoheptadecanoyl-sn-glycerol 3-phosphate (14-methyl-hexadecanoyl, anteiso-C17) => CDP-1,2-dianteisoheptadecanoylglycerol (14-methyl-hexadecanoyl, anteiso-C17) + Diphosphate  (cytosol)
   Genes: g.3441.peg.1741 or g.3441.peg.179

90. anteisoheptadecanoyl-CDPdiacylglycerolsn-glycerol-3-phosphate 3-phosphatidyltransferase
   CDP-1,2-dianteisoheptadecanoylglycerol (14-methyl-hexadecanoyl, anteiso-C17) + Glycerol 3-phosphate => CMP + proton + Phosphatidylglycerophosphate (14-methyl-hexadecanoyl, anteiso-C17)  (cytosol)
   Genes: g.3441.peg.101 or g.3441.peg.1011

91. anteisoheptadecanoyl-Phosphatidylglycerophosphate phosphohydrolase
   Water + Phosphatidylglycerophosphate (14-methyl-hexadecanoyl, anteiso-C17) => Phosphatidylglycerol (14-methyl-hexadecanoyl, anteiso-C17) + hydrogenphosphate  (cytosol)
   Genes: g.3441.peg.910 or g.3441.peg.102

Subsystem: Glycerophospholipid metabolism